KBase model GCF_000212735.1: Peptidoglycan biosynthesis
Organism: Haliscomenobacter hydrossis DSM 1100
5 reactions and 3 genes.
The model file names no subsystems; reactions are grouped by the subsystem or pathway that their identifiers have in BiGG, VMH, KEGG or MetaCyc, so a group may be only a fragment of its pathway.

1. Undecaprenyl-diphosphate phosphohydrolase (rxn03901_c0), EC 3.6.1.27
   H2O + Bactoprenyl diphosphate → Phosphate + 2 H+ + Undecaprenylphosphate  (cytosol)
   Genes: HALHY_RS04675

2. UDPMurAc(oyl-L-Ala-D-gamma-Glu-L-Lys-D-Ala-D-Ala):undecaprenyl-phosphate phospho-N-acetylmuramoyl-pentapeptide-transferase (rxn03903_c0), EC 2.7.8.13
   Undecaprenylphosphate + UDPMurAc(oyl-L-Ala-D-gamma-Glu-L-Lys-D-Ala-D-Ala) ⇌ UMP + MurAc(oyl-L-Ala-D-gamma-Glu-L-Lys-D-Ala-D-Ala)-diphospho- undecaprenol  (cytosol)
   Genes: HALHY_RS05835

3. UDP-N-acetylmuramoyl-L-alanyl-gamma-D-glutamyl-meso-2,6-diaminopimeloyl-D-alanyl-D-alanine:undecaprenyl-phosphate phospho-N-acetylmuramoyl-pentapeptide-transferase (rxn03904_c0), EC 2.7.8.13
   Undecaprenylphosphate + UDP-N-acetylmuramoyl-L-alanyl-D-glutamyl-6-carboxy-L-lysyl-D-alanyl- D-alanine ⇌ UMP + Undecaprenyl-diphospho-N-acetylmuramoyl-L-alanyl-D-glutamyl-meso-2-6-diaminopimeloyl-D-alanyl-D-alanine  (cytosol)
   Genes: HALHY_RS05835

4. UDP-N-acetyl-D-glucosamine:undecaprenyl-diphospho-N-acetylmuramoyl-L-alanyl-gamma-D-glutamyl-meso-2,6-diaminopimeloyl-D-alanyl-D-alanine 4-beta-N-acetylglucosaminlytransferase (rxn03408_c0), EC 2.4.1.227
   UDP-N-acetylglucosamine + Undecaprenyl-diphospho-N-acetylmuramoyl-L-alanyl-D-glutamyl-meso-2-6-diaminopimeloyl-D-alanyl-D-alanine ⇌ UDP + Undecaprenyl-diphospho-N-acetylmuramoyl--N-acetylglucosamine-L-ala-D-glu-meso-2-6-diaminopimeloyl-D-ala-D-ala  (cytosol)
   Genes: HALHY_RS05820

5. UDP-N-acetyl-D-glucosamine:N-acetyl-alpha-D-muramyl(oyl-L-Ala-gamma-D-Glu-L-Lys-D-Ala-D-Ala)-diphosphoundecaprenol 4-beta-N-acetylglucosaminlytransferase (rxn03933_c0), EC 2.4.1.227
   UDP-N-acetylglucosamine + MurAc(oyl-L-Ala-D-gamma-Glu-L-Lys-D-Ala-D-Ala)-diphospho- undecaprenol ⇌ UDP + Undecaprenyl-diphospho-N-acetylmuramoyl-(N-acetylglucosamine)-L-alanyl-gamma-D-glutamyl-L-lysyl-D-alanyl-D-alanine  (cytosol)
   Genes: HALHY_RS05820